Phenylalanine, tyrosine and tryptophan biosynthesis - Burkholderia gladioli BSR3
KEGG pathway bgd00400
Organism: Burkholderia gladioli BSR3 (Prokaryotes > Bacteria > Betaproteobacteria > Burkholderia)
The steps and any description are KEGG's general ones. This genome's genes are matched to them by orthology.
Only part of this genome's gene assignments is listed here.
Class: Metabolism > Amino acid metabolism

Tryptophan biosynthesis, chorismate => tryptophan (module M00023, complete in this genome)
(1) Chorismate => Anthranilate. Chorismate + Ammonia <=> Anthranilate + Pyruvate + H2O (R00985, EC 4.1.3.27). Catalysed by anthranilate synthase component I: bgla_1g04760; anthranilate synthase component II: bgla_1g04750, bgla_1g16580. Alternatively: Chorismate + L-Glutamine <=> Anthranilate + Pyruvate + L-Glutamate (R00986, EC 4.1.3.27). Catalysed by anthranilate synthase component I: bgla_1g04760; anthranilate synthase component II: bgla_1g04750, bgla_1g16580.
(2) Anthranilate <=> N-(5-Phospho-D-ribosyl)anthranilate. Reaction R01073.
(3) N-(5-Phospho-D-ribosyl)anthranilate <=> 1-(2-Carboxyphenylamino)-1-deoxy-D-ribulose 5-phosphate. Reaction R03509.
(4) 1-(2-Carboxyphenylamino)-1-deoxy-D-ribulose 5-phosphate <=> Indoleglycerol phosphate. 1-(2-Carboxyphenylamino)-1-deoxy-D-ribulose 5-phosphate <=> Indoleglycerol phosphate + CO2 + H2O (R03508, EC 4.1.1.48). Catalysed by indole-3-glycerol phosphate synthase: bgla_1g04730.
(5) Indoleglycerol phosphate <=> L-Tryptophan. L-Serine + Indoleglycerol phosphate <=> L-Tryptophan + D-Glyceraldehyde 3-phosphate + H2O (R02722, EC 4.2.1.20). Catalysed by tryptophan synthase alpha chain: bgla_2g18110; tryptophan synthase beta chain: bgla_2g18130.

Further reactions
Phosphoenolpyruvate + D-Erythrose 4-phosphate => 2-Dehydro-3-deoxy-D-arabino-heptonate 7-phosphate. Phosphoenolpyruvate + D-Erythrose 4-phosphate + H2O <=> 2-Dehydro-3-deoxy-D-arabino-heptonate 7-phosphate + Orthophosphate (R01826, EC 2.5.1.54). Catalysed by 3-deoxy-7-phosphoheptulonate synthase: bgla_1g06620, bgla_2g24870.
Phenylpyruvate <=> L-Phenylalanine. L-Phenylalanine + 2-Oxoglutarate <=> Phenylpyruvate + L-Glutamate (R00694, EC 2.6.1.57). Catalysed by aromatic-amino-acid transaminase: bgla_1g28890, bgla_2g14000.
3-(4-Hydroxyphenyl)pyruvate <=> L-Tyrosine. L-Tyrosine + 2-Oxoglutarate <=> 3-(4-Hydroxyphenyl)pyruvate + L-Glutamate (R00734, EC 2.6.1.57). Catalysed by aromatic-amino-acid transaminase: bgla_1g28890, bgla_2g14000.
Prephenate => L-Arogenate. Oxaloacetate + L-Arogenate <=> L-Aspartate + Prephenate (R01731, EC 2.6.1.57). Catalysed by aromatic-amino-acid transaminase: bgla_1g28890, bgla_2g14000.
Shikimate <=> 3-Dehydroshikimate. Shikimate + NAD+ <=> 3-Dehydroshikimate + NADH + H+ (R06847, EC 1.1.1.24). Catalysed by quinate/shikimate dehydrogenase (NAD+): bgla_2g05580.
Indoleglycerol phosphate <=> Indole. Indoleglycerol phosphate <=> Indole + D-Glyceraldehyde 3-phosphate (R02340, EC 4.2.1.20). Catalysed by tryptophan synthase alpha chain: bgla_2g18110; tryptophan synthase beta chain: bgla_2g18130.
Indole => L-Tryptophan. L-Serine + Indole <=> L-Tryptophan + H2O (R00674, EC 4.2.1.20). Catalysed by tryptophan synthase alpha chain: bgla_2g18110; tryptophan synthase beta chain: bgla_2g18130.
Quinate <=> 3-Dehydroquinate. Quinate + NAD+ <=> 3-Dehydroquinate + NADH + H+ (R01872, EC 1.1.1.24). Catalysed by quinate/shikimate dehydrogenase (NAD+): bgla_2g05580.

Modules complete in this genome
Shikimate pathway, phosphoenolpyruvate + erythrose-4P => chorismate (M00022)
Tryptophan biosynthesis, chorismate => tryptophan (M00023)
Phenylalanine biosynthesis, chorismate => phenylpyruvate => phenylalanine (M00024)
Tyrosine biosynthesis, chorismate => HPP => tyrosine (M00025)
